ecoli_isobutanol (extrevaro/StrainDesignPipeline): Cysteine Metabolism
Organism: an organism or community that the file does not name
14 reactions and 25 genes.
The model file names no subsystems; reactions are grouped by the subsystem or pathway that their identifiers have in BiGG, VMH, KEGG or MetaCyc, so a group may be only a fragment of its pathway.

reaction | equation | compartment | EC | gene rule | PMID
AMPTASECG: alanyl aminopeptidase cys gly | Cys_Gly + H2O => L_Cysteine + Glycine | cytosol | 3.4.11.1, 3.4.11.2, 3.4.11.23 | ECW_m1042 or ECW_m0351 or ECW_m4620 or ECW_m2749 | -
CYSDS: Cysteine Desulfhydrase | H2O + L_Cysteine => Hydrogen_sulfide + Ammonium + Pyruvate | cytosol | 4.4.1.1, 4.4.1.28, 4.4.1.8 | ECW_m4007 or ECW_m3279 | -
CYSS: cysteine synthase | Hydrogen_sulfide + O Acetyl L serine => Acetate + H+ + L_Cysteine | cytosol | 2.5.1.47, 2.5.1.65 | ECW_m2643 or ECW_m2649 | -
CYSTA: Cysteine transaminase | 2_Oxoglutarate + L_Cysteine => L_Glutamate + Mercaptopyruvate | cytosol | 2.6.1.1, 2.6.1.3 | ECW_m1038 | -
MCPST: 3 mercaptopyruvate sulfurtransferase | Mercaptopyruvate + Hydrogen_cyanide => H+ + Thiocyanate + Pyruvate | cytosol | 2.8.1.2 | ECW_m2746 | -
CYSDDS: D cysteine desulfhydrase | D_Cysteine + H2O => Hydrogen_sulfide + Ammonium + Pyruvate | cytosol | 4.4.1.15 | ECW_m2093 | -
CYSSADS: L cysteine sulfinic acid desulfurase | 2 H+ + 3 Sulfino L alanine => L_Alanine + sulfur_dioxide | cytosol | 4.1.1.12, 4.4.1.1 | ECW_m3021 | -
SADT2: Sulfate adenyltransferase | H2O + Sulfate + GTP + ATP => Phosphate + Adenosine 5' phosphosulfate + GDP + Diphosphate | cytosol | 2.7.7.4 | ECW_m2957 and ECW_m2958 | -
ADSK: adenylyl sulfate kinase | Adenosine 5' phosphosulfate + ATP => ADP + H+ + 3' Phosphoadenylyl sulfate | cytosol | 2.7.1.25 | ECW_m2956 | -
PAPSR: phosphoadenylyl sulfate reductase thioredoxin | 3' Phosphoadenylyl sulfate + Reduced_thioredoxin => 2 H+ + Sulfite + Oxidized_thioredoxin + Adenosine 3' 5' bisphosphate | cytosol | 1.8.4.8 | (ECW_m2970 and ECW_m2811) or (ECW_m2970 and ECW_m4079) | -
BPNT: 3 5 bisphosphate nucleotidase | H2O + Adenosine 3' 5' bisphosphate => Phosphate + AMP | cytosol | 3.1.3.7, 3.1.3.97 | - | -
SULR: Sulfite reductase (NADPH2) | 5 H+ + Sulfite + 3 Nicotinamide adenine dinucleotide phosphate reduced => Hydrogen_sulfide + 3 NADP+ + 3 H2O | cytosol | 1.8.1.2 | ECW_m2972 and ECW_m2971 | -
PAPSR2: phosphoadenylyl sulfate reductase glutaredoxin | 3' Phosphoadenylyl sulfate + glutaredoxin reduced => 2 H+ + glutaredoxin oxidized + Sulfite + Adenosine 3' 5' bisphosphate | cytosol | 1.8.4.8 | (ECW_m2970 and ECW_m0957) or (ECW_m2970 and ECW_m1171) or (ECW_m2970 and ECW_m1821) or (ECW_m2970 and ECW_m3889) | -
SERAT: serine O acetyltransferase | L_Serine + Acetyl_CoA <=> Coenzyme_A + O Acetyl L serine | cytosol | 2.3.1.30 | ECW_m3886 | -

Genes: ECW_m2956, ECW_m1042, ECW_m0351, ECW_m4620, ECW_m2749, ECW_m2093, ECW_m4007, ECW_m3279, ECW_m2643, ECW_m2649, ECW_m3021, ECW_m1038, ECW_m2746, ECW_m2970, ECW_m2811, ECW_m4079, ECW_m0957, ECW_m1171, ECW_m1821, ECW_m3889, ECW_m2957, ECW_m2958, ECW_m3886, ECW_m2972, ECW_m2971